YL2 (AGStecher/OMM12-Resource): cell-surface glycoconjugate-linked phosphocholine biosynthesis
Organism: Bifidobacterium animalis
3 reactions and 1 gene.

reaction | equation | compartment | EC | gene rule | PMID
ATP:choline phosphotransferase | ATP + Choline -> H+ + ADP + Phosphocholine | cytosol | 2.7.1.32 | QQQ90752_1 | -
CTP:choline-phosphate cytidylyltransferase | CTP + Phosphocholine <-> PPi + CDPcholine | cytosol | 2.7.7.15 | QQQ90752_1 | -
CTP:choline-phosphate cytidylyltransferase | CTP + 2-Trimethylaminoethylphosphonate <-> PPi + CMP-2-trimethylaminoethylphosphonate | cytosol | 2.7.7.15 | QQQ90752_1 | -